# Cardiolipin Biosynthesis CL(i-16:0/i-16:0/18:2(9Z,11Z)/i-22:0) (PW546167)

Organism: Mus musculus
Category: Metabolic
Propagated by homology from PW466781

## Description
Cardiolipin (CL) is an important component of the inner mitochondrial membrane where it constitutes about 20% of the total lipid composition. It is essential for the optimal function of numerous enzymes that are involved in mitochondrial energy metabolism (Wikipedia). Cardiolipin biosynthesis occurs mainly in the mitochondria, but there also exists an alternative synthesis route for CDP-diacylglycerol that takes place in the endoplasmic reticulum. This second route may supplement this pathway. All membrane-localized enzymes are coloured dark green in the image. First, dihydroxyacetone phosphate (or glycerone phosphate) from glycolysis is used by the cytosolic enzyme glycerol-3-phosphate dehydrogenase [NAD(+)] to synthesize sn-glycerol 3-phosphate. Second, the mitochondrial outer membrane enzyme glycerol-3-phosphate acyltransferase esterifies an acyl-group to the sn-1 position of sn-glycerol 3-phosphate to form 1-acyl-sn-glycerol 3-phosphate (lysophosphatidic acid or LPA). Third, the enzyme 1-acyl-sn-glycerol-3-phosphate acyltransferase converts LPA into phosphatidic acid (PA or 1,2-diacyl-sn-glycerol 3-phosphate) by esterifying an acyl-group to the sn-2 position of the glycerol backbone. PA is then transferred to the inner mitochondrial membrane to continue cardiolipin synthesis. Fourth, magnesium-dependent phosphatidate cytidylyltransferase catalyzes the conversion of PA into CDP-diacylglycerol. Fifth, CDP-diacylglycerol--glycerol-3-phosphate 3-phosphatidyltransferase synthesizes phosphatidylglycerophosphate (PGP). Sixth, phosphatidylglycerophosphatase and protein-tyrosine phosphatase dephosphorylates PGP to form phosphatidylglycerol (PG). Last, cardiolipin synthase catalyzes the synthesis of cardiolipin by transferring a phosphatidyl group from a second CDP-diacylglycerol to PG. It requires a divalent metal cation cofactor.

## Proteins
Glycerol-3-phosphate dehydrogenase [NAD(+)], cytoplasmic (Gpd1, P13707); Glycerol-3-phosphate dehydrogenase [NAD(+)], cytoplasmic (Gpd1, Q5DTS5); 1-Acyl-sn-glycerol-3-phosphate acyltransferase epsilon (Agpat5, Q9D1E8); 1-acyl-sn-glycerol-3-phosphate acyltransferase epsilon (Agpat5, Q8CGN6); Phosphatidate cytidylyltransferase 2 (Cds2, Q99L43); Phosphatidate cytidylyltransferase 2 (Cds2, Q6NSU1); CDP-diacylglycerol--glycerol-3-phosphate 3-phosphatidyltransferase, mitochondrial (Pgs1, Q8BHF7); CDP-diacylglycerol--glycerol-3-phosphate 3-phosphatidyltransferase, mitochondrial (Pgs1, Q8R4R7); Phosphatidylglycerophosphatase and protein-tyrosine phosphatase 1 (Ptpmt1, Q66GT5); Phosphatidylglycerophosphatase and protein-tyrosine phosphatase 1 (Ptpmt1, Q9D622); Glycerol-3-phosphate acyltransferase; Cardiolipin synthase

## Genes in the diagram
Gpam, Crls1

## Metabolites
CDP-DG(18:2(9Z,11Z)/i-22:0); CDP-DG(i-16:0/i-16:0); Coenzyme A; Cytidine monophosphate; Cytidine triphosphate; Dihydroxyacetone phosphate; Glycerol 3-phosphate; Hydrogen Ion; Isohexadecanoyl-CoA; NAD; NADH; PG(16:0/16:0); Phosphate; Pyrophosphate; Water

## Reactions among these elements
1. Dihydroxyacetone phosphate + NADH => Glycerol 3-phosphate + NAD; catalysed by Glycerol-3-phosphate dehydrogenase [NAD(+)], cytoplasmic (Gpd1)